One subsystem of Lactobacillus plantarum strain SRCM102022 (Tjmoutinho/Lactobacillus), a genome-scale metabolic model of Lactiplantibacillus plantarum: 5 reactions and 5 genes.
The model file names no subsystems; reactions are grouped by the subsystem or pathway that their identifiers have in BiGG, VMH, KEGG or MetaCyc, so a group may be only a fragment of its pathway.

1. L-cysteinylglycine dipeptidase, EC 3.4.11.1, 3.4.11.2, 3.4.11.23
   H2O + Cys-Gly ⇌ Glycine + L-Cysteine  (cytosol)
   Genes: 1590_._481_._peg_._228 or 1590_._481_._peg_._1341

2. gamma-L-Glutamyl-L-cysteine:glycine ligase (ADP-forming), EC 6.3.2.3
   ATP + Glycine + gamma-Glutamylcysteine → ADP + Phosphate + GSH + H+  (cytosol)
   Genes: 1590_._481_._peg_._2026

3. Glutathione:hydrogen-peroxide oxidoreductase, EC 1.11.1.9
   H2O2 + 2 GSH → 2 H2O + Oxidized glutathione  (cytosol)
   Genes: 1590_._481_._peg_._203 or 1590_._481_._peg_._203

4. Thiosulfate:thiol sulfurtransferase, EC 2.8.1.3
   2 GSH + H2S2O3 ⇌ H+ + Sulfite + Oxidized glutathione + H2S  (cytosol)
   Genes: 1590_._481_._peg_._1903

5. L-Glutamate:L-cysteine gamma-ligase (ADP-forming), EC 6.3.2.2
   ATP + L-Glutamate + L-Cysteine → ADP + Phosphate + H+ + gamma-Glutamylcysteine  (cytosol)
   Genes: 1590_._481_._peg_._2026

Subsystem: Glutathione metabolism